Cardiolipin Biosynthesis CL(13:0/13:0/i-14:0/18:2(9Z,11Z)) (SMP0665854)

Organism: Rattus norvegicus
Category: Metabolite Pathway / Metabolic
Propagated by homology from SMP0225353

Description:
Cardiolipin (CL) is an important component of the inner mitochondrial membrane where it constitutes about 20% of the total lipid composition. It is essential for the optimal function of numerous enzymes that are involved in mitochondrial energy metabolism (Wikipedia). Cardiolipin biosynthesis occurs mainly in the mitochondria, but there also exists an alternative synthesis route for CDP-diacylglycerol that takes place in the endoplasmic reticulum. This second route may supplement this pathway. All membrane-localized enzymes are coloured dark green in the image. First, dihydroxyacetone phosphate (or glycerone phosphate) from glycolysis is used by the cytosolic enzyme glycerol-3-phosphate dehydrogenase [NAD(+)] to synthesize sn-glycerol 3-phosphate. Second, the mitochondrial outer membrane enzyme glycerol-3-phosphate acyltransferase esterifies an acyl-group to the sn-1 position of sn-glycerol 3-phosphate to form 1-acyl-sn-glycerol 3-phosphate (lysophosphatidic acid or LPA). Third, the enzyme 1-acyl-sn-glycerol-3-phosphate acyltransferase converts LPA into phosphatidic acid (PA or 1,2-diacyl-sn-glycerol 3-phosphate) by esterifying an acyl-group to the sn-2 position of the glycerol backbone. PA is then transferred to the inner mitochondrial membrane to continue cardiolipin synthesis. Fourth, magnesium-dependent phosphatidate cytidylyltransferase catalyzes the conversion of PA into CDP-diacylglycerol. Fifth, CDP-diacylglycerol--glycerol-3-phosphate 3-phosphatidyltransferase synthesizes phosphatidylglycerophosphate (PGP). Sixth, phosphatidylglycerophosphatase and protein-tyrosine phosphatase dephosphorylates PGP to form phosphatidylglycerol (PG). Last, cardiolipin synthase catalyzes the synthesis of cardiolipin by transferring a phosphatidyl group from a second CDP-diacylglycerol to PG. It requires a divalent metal cation cofactor.

References:
PMID 15057822, PMID 22673903, PMID 15489334, PMID 15632090